I49 (AGStecher/OMM12-Resource): aromatic biogenic amine degradation (bacteria)
Organism: Limosilactobacillus reuteri
42 reactions and 3 genes.

1. 2,5-dioxopentanoate:NADP+ 5-oxidoreductase, EC 1.2.1.26
   H2O + NADP + 2,5-Dioxopentanoate ⇌ 2 H+ + 2-Oxoglutarate + NADPH  (cytosol)
   Genes: QQR15551_1

2. Acetaldehyde:NAD+ oxidoreductase, EC 1.2.1.3, 1.1.1.70
   H2O + NAD + Acetaldehyde → 2 H+ + NADH + Acetate  (cytosol)
   Genes: QQR15551_1

3. 3-aminopropanal:NAD+ oxidoreductase, EC 1.2.1.3, 1.1.1.70
   2 H+ + NADH + beta-Alanine ⇌ H2O + NAD + 3-Aminopropanal  (cytosol)
   Genes: QQR15551_1

4. D-Glyceraldehyde:NAD+ oxidoreductase, EC 1.2.1.3, 1.1.1.70
   H2O + NAD + D-Glyceraldehyde → 2 H+ + NADH + Glycerate  (cytosol)
   Genes: QQR15551_1

5. 4-Aminobutyraldehyde:NAD+ oxidoreductase, EC 1.2.1.3, 1.1.1.70
   H2O + NADP + 4-Aminobutanal → 2 H+ + NADPH + GABA  (cytosol)
   Genes: QQR15551_1

6. Tryptamine:oxygen oxidoreductase(deaminating)(flavin-containing), EC 1.4.3.4, 1.4.3.9
   H2O + O2 + Tryptamine → NH3 + H2O2 + Indoleacetaldehyde  (cytosol)
   Genes: QQR14340_1 or QQR14627_1

7. Indole-3-acetaldehyde:NAD+ oxidoreductase, EC 1.2.1.3, 1.1.1.70
   H2O + NAD + Indoleacetaldehyde ⇌ 2 H+ + NADH + Indoleacetate  (cytosol)
   Genes: QQR15551_1

8. Tyramine:oxygen oxidoreductase(deaminating)(flavin-containing), EC 1.4.3.4, 1.4.3.9
   H2O + O2 + Tyramine → NH3 + H2O2 + 4-Hydroxyphenylacetaldehyde  (cytosol)
   Genes: QQR14340_1 or QQR14627_1

9. 4-Hydroxyphenylacetaldehyde:NAD+ oxidoreductase, EC 1.2.1.29
   H2O + NAD + 4-Hydroxyphenylacetaldehyde ⇌ 2 H+ + NADH + 4-Hydroxyphenylacetate  (cytosol)

10. Aminoacetone:oxygen oxidoreductase(deaminating)(flavin-containing), EC 1.4.3.4, 1.4.3.9
   H2O + O2 + Aminoacetone → NH3 + 2-Oxopropanal + H2O2  (cytosol)
   Genes: QQR14340_1 or QQR14627_1

11. 4-[(1R)-2-Amino-1-hydroxyethyl]-1,2-benzenediol:oxygen oxidoreductase(deaminating)(flavin-containing), EC 1.4.3.4, 1.4.3.9
   H2O + O2 + Arterenol → NH3 + H2O2 + 3,4-Dihydroxymandelaldehyde  (cytosol)
   Genes: QQR14340_1 or QQR14627_1

12. 3,4-Dihydroxymandelaldehyde:NAD+ oxidoreductase, EC 1.2.1.3, 1.1.1.70
   H2O + NAD + 3,4-Dihydroxymandelaldehyde ⇌ 2 H+ + NADH + Dihydroxymandelic acid  (cytosol)
   Genes: QQR15551_1

13. 4-aminobutanal:NAD+ 1-oxidoreductase, EC 1.2.1.3, 1.1.1.70
   H2O + NAD + 4-Aminobutanal → 2 H+ + NADH + GABA  (cytosol)
   Genes: QQR15551_1

14. Phenethylamine:oxygen oxidoreductase (deaminating), EC 1.4.3.4, 1.4.3.9
   H2O + O2 + Phenethylamine → NH3 + H2O2 + alpha-Tolualdehyde  (cytosol)
   Genes: QQR14340_1 or QQR14627_1

15. 5-Hydroxytryptamine:oxygen oxidoreductase(deaminating)(flavin-containing), EC 1.4.3.4, 1.4.3.9
   H2O + O2 + Serotonin → NH3 + H2O2 + 5-Hydroxyindoleacetaldehyde  (cytosol)
   Genes: QQR14340_1 or QQR14627_1

16. 5-Hydroxyindoleacetaldehyde:NAD+ oxidoreductase, EC 1.2.1.3, 1.1.1.70
   H2O + NAD + 5-Hydroxyindoleacetaldehyde ⇌ 2 H+ + NADH + 5-Hydroxyindoleacetate  (cytosol)
   Genes: QQR15551_1

17. 4-[(1R)-1-Hydroxy-2-(methylamino)ethyl]-1,2-benzenediol:oxygen oxidoreductase(deaminating)(flavin-containing), EC 1.4.3.4, 1.4.3.9
   H2O + O2 + L-Adrenaline → H2O2 + Methanamine + 3,4-Dihydroxymandelaldehyde  (cytosol)
   Genes: QQR14340_1 or QQR14627_1

18. 2-Propyn-1-al:NAD+ oxidoreductase, EC 1.2.1.3, 1.1.1.70
   H2O + NAD + 2-Propyn-1-al ⇌ 2 H+ + NADH + Propynoate  (cytosol)
   Genes: QQR15551_1

19. D-Glucuronolactone:NAD+ oxidoreductase, EC 1.2.1.3, 1.1.1.70
   2 H2O + NAD + Glucurone → 3 H+ + NADH + D-Glucarate  (cytosol)
   Genes: QQR15551_1

20. 4-Trimethylammoniobutanal:NAD+ 1-oxidoreductase, EC 1.2.1.3, 1.1.1.70
   H2O + NAD + 4-Trimethylammoniobutanal ⇌ 2 H+ + NADH + gamma-butyrobetaine  (cytosol)
   Genes: QQR15551_1

21. (S)-Methylmalonate semialdehyde:NAD+ oxidoreductase, EC 1.2.1.3, 1.1.1.70
   H2O + NAD + 3-Oxo-2-methylpropanoate ⇌ 2 H+ + NADH + Methylmalonate  (cytosol)
   Genes: QQR15551_1

22. N-Acetylputrescine:oxygen oxidoreductase(deaminating)(flavin-containing), EC 1.4.3.4, 1.4.3.9
   H2O + O2 + N-Acetylputrescine → NH3 + H2O2 + N4-Acetylaminobutanal  (cytosol)
   Genes: QQR14340_1 or QQR14627_1

23. N4-Acetylaminobutanal:NAD+ oxidoreductase, EC 1.2.1.3, 1.1.1.70
   H2O + NAD + N4-Acetylaminobutanal ⇌ 2 H+ + NADH + 4-Acetamidobutanoate  (cytosol)
   Genes: QQR15551_1

24. Imidazole acetaldehyde:NAD+ oxidoreductase, EC 1.2.1.3, 1.1.1.70
   H2O + NAD + Imidazole acetaldehyde ⇌ 2 H+ + NADH + 4-Imidazoleacetate  (cytosol)
   Genes: QQR15551_1

25. 4-(2-Aminoethyl)-1,2-benzenediol:oxygen oxidoreductase(deaminating)(flavin-containing), EC 1.4.3.4, 1.4.3.9
   H2O + O2 + Dopamine → NH3 + H2O2 + Protocatechuatealdehyde  (cytosol)
   Genes: QQR14340_1 or QQR14627_1

26. 3,4-Dihydroxyphenylacetaldehyde:NAD+ oxidoreductase, EC 1.2.1.3, 1.1.1.70
   H2O + NAD + Protocatechuatealdehyde ⇌ 2 H+ + NADH + Homoprotocatechuate  (cytosol)
   Genes: QQR15551_1

27. 3alpha,7alpha-Dihydroxy-5beta-cholestan-26-al:NAD+ oxidoreductase, EC 1.2.1.3, 1.1.1.70
   H2O + NAD + 3alpha,7alpha-Dihydroxy-5beta-cholestan-26-al ⇌ 2 H+ + NADH + 3alpha,7alpha-Dihydroxy-5beta-cholestanate  (cytosol)
   Genes: QQR15551_1

28. N-Methylhistamine:oxygen oxidoreductase (deaminating) (copper-containing), EC 1.4.3.4, 1.4.3.9
   H2O + O2 + 3-Methylhistamine → NH3 + H2O2 + Methylimidazoleacetaldehyde  (cytosol)
   Genes: QQR14340_1 or QQR14627_1

29. 3-Methoxytyramine:oxygen oxidoreductase (deaminating) (copper-containing), EC 1.4.3.4, 1.4.3.9
   H2O + O2 + 3-Methoxytyramine → NH3 + H2O2 + 3-Methoxy-4-hydroxyphenylacetaldehyde  (cytosol)
   Genes: QQR14340_1 or QQR14627_1

30. L-Normetanephrine:oxygen oxidoreductase (deaminating) (copper-containing), EC 1.4.3.4, 1.4.3.9
   H2O + O2 + L-Normetanephrine → NH3 + H2O2 + 3-Methoxy-4-hydroxyphenylglycolaldehyde  (cytosol)
   Genes: QQR14340_1 or QQR14627_1

31. 3-Methoxy-4-hydroxyphenylglycolaldehyde:NAD+ oxidoreductase, EC 1.2.1.3, 1.1.1.70
   H2O + NAD + 3-Methoxy-4-hydroxyphenylglycolaldehyde ⇌ 2 H+ + NADH + Vanillylmandelic acid  (cytosol)
   Genes: QQR15551_1

32. L-Metanephrine:oxygen oxidoreductase (deaminating) (flavin-containing), EC 1.4.3.4, 1.4.3.9
   H2O + O2 + L-Metanephrine → H2O2 + Methanamine + 3-Methoxy-4-hydroxyphenylglycolaldehyde  (cytosol)
   Genes: QQR14340_1 or QQR14627_1

33. 3-Hydroxykynurenamine:oxygen oxidoreductase(deaminating)(flavin-containing), EC 1.4.3.4, 1.4.3.9
   O2 + 3-Hydroxykynurenamine → NH3 + H2O2 + Quinoline-4,8-diol  (cytosol)
   Genes: QQR14340_1 or QQR14627_1

34. 5-Hydroxykynurenamine:oxygen oxidoreductase(deaminating)(flavin-containing), EC 1.4.3.4, 1.4.3.9
   O2 + 5-Hydroxykynurenamine → NH3 + H2O2 + Quinoline-4,6-diol  (cytosol)
   Genes: QQR14340_1 or QQR14627_1

35. Chloroacetaldehyde:NAD+ oxidoreductase, EC 1.2.1.3, 1.1.1.70
   H2O + NAD + 2-Chloroethanal ⇌ 2 H+ + NADH + Chloroacetic acid  (cytosol)
   Genes: QQR15551_1

36. Aldehyde:NAD+ oxidoreductase, EC 1.2.1.3, 1.1.1.70
   H2O + NAD + Perillaldehyde ⇌ 2 H+ + NADH + Perillic acid  (cytosol)
   Genes: QQR15551_1

37. 1-octanal dehydrogenase (NAD+), EC 1.2.1.3, 1.1.1.70
   H2O + NAD + octanal ⇌ 2 H+ + NADH + octanoate  (cytosol)
   Genes: QQR15551_1

38. fatty aldehyde dehydrogenase, EC 1.2.1.3, 1.1.1.70
   H2O + NAD + 1-Octanal ⇌ 2 H+ + NADH + octanoate  (cytosol)
   Genes: QQR15551_1

39. didemethylcitalopram:oxygen oxidoreductase(deaminating)(flavin-containing), EC 1.4.3.4, 1.4.3.9
   H2O + O2 + Didemethylcitalopram → NH3 + H2O2 + Citalopram aldehyde  (cytosol)
   Genes: QQR14340_1 or QQR14627_1

40. Citalopram:oxygen oxidoreductase(deaminating)(flavin-containing), EC 1.4.3.4, 1.4.3.9
   H2O + O2 + Citalopram → H2O2 + Citalopram aldehyde + (CH3)2NH  (cytosol)
   Genes: QQR14340_1 or QQR14627_1

41. Demethylcitalopram:oxygen oxidoreductase(deaminating)(flavin-containing), EC 1.4.3.4, 1.4.3.9
   H2O + O2 + Demethylcitalopram → H2O2 + Methanamine + Citalopram aldehyde  (cytosol)
   Genes: QQR14340_1 or QQR14627_1

42. 3-Butyn-1-al:NAD+ oxidoreductase, EC 1.2.1.3, 1.1.1.70
   H2O + NAD + 3-Butyn-1-al ⇌ 2 H+ + NADH + 3-Butynoate  (cytosol)
   Genes: QQR15551_1